Model Exported from COBRA Toolbox (rangel10/tesis-repo): Oxidative Phosphorylation
Organism: Saccharomyces cerevisiae S288C
19 reactions and 75 genes.

1. ATP synthase  vacuole (ATPS3v), EC 3.6.3.14
   ADP [vacuole] + 3 H+ [cytoplasm] + Phosphate [vacuole] => ATP [vacuole] + H2O [vacuole] + 2 H+ [vacuole]
   Genes: VMA2 and VMA1 and VMA3 and VMA8 and VMA7 and VMA16 and VMA10 and VMA5 and VMA6 and VPH1 and VMA4 and VMA11 and VMA13

2. ATP synthase  Golgi Apparatus (ATPS3g), EC 3.6.3.14
   ADP [Golgi apparatus] + 3 H+ [cytoplasm] + Phosphate [Golgi apparatus] => ATP [Golgi apparatus] + H2O [Golgi apparatus] + 2 H+ [Golgi apparatus]
   Genes: VMA2 and VMA1 and VMA3 and VMA8 and VMA7 and VMA16 and VMA10 and VMA5 and VMA6 and STV1 and VMA4 and VMA11 and VMA13

3. ATP synthase  mitochondrial (ATPS3m), EC 3.6.3.14
   ADP [mitochondrion] + 3 H+ [cytoplasm] + Phosphate [mitochondrion] => ATP [mitochondrion] + H2O [mitochondrion] + 2 H+ [mitochondrion]
   Genes: (ATP8 and ATP6 and OLI1 and ATP1 and ATP3 and ATP16 and INH1 and ATP5 and ATP17 and ATP2 and ATP7 and ATP14 and ATP18 and ATP4 and ATP15) or (ATP8 and ATP6 and OLI1 and ATP1 and ATP3 and ATP16 and INH1 and ATP5 and TIM11 and ATP17 and ATP2 and ATP7 and ATP14 and ATP18 and ATP19 and ATP4 and ATP15 and ATP20)

4. Formate  dehydrogenase  cytosolicmitochondrial (FDNG), EC 1.2.2.1
   Formate [cytoplasm] + H+ [cytoplasm] + Ubiquinone 6 [mitochondrion] => CO2 [cytoplasm] + Ubiquinol 6 [mitochondrion]

5. Malate dehydrogenase  peroxisomal (MDHp), EC 1.1.1.299, 1.1.1.37
   L-Malate + NAD+ <=> H+ + Oxaloacetate + NADH  (peroxisome)
   Genes: MDH3

6. NADH dehydrogenase  cytosolicmitochondrial (NADH2_u6cm), EC 1.6.99.3
   H+ [cytoplasm] + NADH [cytoplasm] + Ubiquinone 6 [mitochondrion] => NAD+ [cytoplasm] + Ubiquinol 6 [mitochondrion]
   Genes: NDE1 or NDE2

7. NADH dehydrogenase  mitochondrial (NADH2_u6m), EC 1.6.99.3
   H+ + NADH + Ubiquinone 6 => NAD+ + Ubiquinol 6  (mitochondrion)
   Genes: NDI1 or ACP1

8. Fumarase (FUM), EC 4.2.1.2
   Fumarate + H2O <=> L-Malate  (cytoplasm)
   Genes: FUM1

9. Malate dehydrogenase (MDH), EC 1.1.1.299, 1.1.1.37
   L-Malate + NAD+ <=> H+ + Oxaloacetate + NADH  (cytoplasm)
   Genes: MDH2

10. Inorganic diphosphatase (PPA), EC 3.6.1.1
   H2O + Diphosphate => H+ + 2 Phosphate  (cytoplasm)
   Genes: IPP1

11. Inorganic diphosphatase (PPAm), EC 3.6.1.1
   H2O + Diphosphate => H+ + 2 Phosphate  (mitochondrion)
   Genes: PPA2

12. Succinate dehydrogenase  ubiquinone 6   mitochondrial (SUCD3_u6m), EC 1.3.5.1
   FADH2 + Ubiquinone 6 <=> FAD + Ubiquinol 6  (mitochondrion)
   Genes: (SDH4 and SDH3 and SDH1 and SDH2) or (SDH3 and SDH1 and SDH2 and SHH4) or (SDH4 and SDH1 and SDH2 and SHH3) or (SDH4 and SDH9 and SDH3 and SDH2)

13. Cytochrome c peroxidase  mitochondrial (CCP2m)
   2 Ferrocytochrome c C42H53FeN8O6S2 + Hydrogen peroxide => 2 Ferricytochrome c C42H52FeN8O6S2 + 2 H2O  (mitochondrion)
   Genes: (CCP1 and CYC1) or (CCP1 and CYC7)

14. Ubiquinol 6 cytochrome c reductase (CYOR_u6m)
   2 Ferricytochrome c C42H52FeN8O6S2 [mitochondrion] + 1.5 H+ [mitochondrion] + Ubiquinol 6 [mitochondrion] => 2 Ferrocytochrome c C42H53FeN8O6S2 [mitochondrion] + 1.5 H+ [cytoplasm] + Ubiquinone 6 [mitochondrion]
   Genes: (COB and COR1 and QCR7 and RIP1 and QCR6 and QCR9 and QCR10 and QCR8 and CYT1 and QCR2 and CYC7) or (COB and COR1 and QCR7 and RIP1 and QCR6 and QCR9 and QCR10 and QCR8 and CYT1 and QCR2 and CYC1)

15. Cytochrome c oxidase  mitochondrial (CYOOm)
   4 Ferrocytochrome c C42H53FeN8O6S2 [mitochondrion] + 6 H+ [mitochondrion] + O2 [mitochondrion] => 4 Ferricytochrome c C42H52FeN8O6S2 [mitochondrion] + 2 H2O [mitochondrion] + 6 H+ [cytoplasm]
   Genes: (COX1 and COX2 and COX3 and COX9 and COX4 and COX13 and COX6 and COX12 and COX8 and COX7 and COX5A and CYC7) or (COX1 and COX2 and COX3 and COX9 and COX4 and COX13 and COX6 and COX12 and COX8 and COX7 and COX5A and CYC1) or (COX1 and COX2 and COX3 and COX9 and COX4 and COX13 and COX6 and COX5B and COX12 and COX8 and COX7 and CYC1) or (COX1 and COX2 and COX3 and COX9 and COX4 and COX13 and COX6 and COX5B and COX12 and COX8 and COX7 and CYC7)

16. Fumarate reductase (FRDm), EC 1.3.5.1
   FADH2 + Fumarate => FAD + Succinate  (mitochondrion)
   Genes: OSM1

17. Succinate dehydrogenase (SUCD1m), EC 1.3.5.1
   FAD + Succinate <=> FADH2 + Fumarate  (mitochondrion)
   Genes: (SDH3 and SDH1 and SDH2 and SHH4) or (SDH4 and SDH1 and SDH2 and SHH3) or (SDH4 and SDH9 and SDH3 and SDH2) or (SDH4 and SDH3 and SDH1 and SDH2)

18. Fumarase  mitochondrial (FUMm), EC 4.2.1.2
   Fumarate + H2O <=> L-Malate  (mitochondrion)
   Genes: FUM1

19. Malate dehydrogenase  mitochondrial (MDHm), EC 1.1.1.299, 1.1.1.37
   L-Malate + NAD+ <=> H+ + Oxaloacetate + NADH  (mitochondrion)
   Genes: MDH1

Genes: VMA2, VMA1, VMA3, VMA8, VMA7, VMA16, VMA10, VMA5, VMA6, VPH1, VMA4, VMA11, VMA13, CCP1, CYC1, CYC7, STV1, ATP8, ATP6, OLI1, ATP1, ATP3, ATP16, INH1, ATP5, ATP17, ATP2, ATP7, ATP14, ATP18, ATP4, ATP15, TIM11, ATP19, ATP20, COX1, COX2, COX3, COX9, COX4, COX13, COX6, COX12, COX8, COX7, COX5A, COX5B, COB, COR1, QCR7, RIP1, QCR6, QCR9, QCR10, QCR8, CYT1, QCR2, OSM1, MDH2, MDH1, MDH3, NDE1, NDE2, NDI1, ACP1, FUM1, IPP1, PPA2, SDH3, SDH1, SDH2, SHH4, SDH4, SHH3, SDH9